filtered-Reactions.tbl (DriesClose/Validation-PaRMMoSaHN): serotonin degradation
Organism: an organism or community that the file does not name
59 reactions and 11 genes.

- H2O + NADP + 2,5-Dioxopentanoate <-> 2 H+ + 2-Oxoglutarate + NADPH in the cytosol. 2,5-dioxopentanoate:NADP+ 5-oxidoreductase (EC 1.2.1.3, 1.1.1.70), encoded by KMAKEL_18435 or KMAKEL_18440.
- NAD + Ethanol <-> H+ + NADH + Acetaldehyde in the cytosol. Ethanol:NAD+ oxidoreductase (EC 1.1.1.1), encoded by KMAKEL_11665.
- H2O + NAD + Acetaldehyde -> 2 H+ + NADH + Acetate in the cytosol. Acetaldehyde:NAD+ oxidoreductase (EC 1.2.1.3, 1.1.1.70), encoded by KMAKEL_18435 or KMAKEL_18440.
- H2O + NADP + Acetaldehyde -> 2 H+ + NADPH + Acetate in the cytosol. aldehyde dehydrogenase, putative / antiquitin, putative (EC 1.2.1.3, 1.1.1.70), encoded by KMAKEL_18435 or KMAKEL_18440.
- 2 H+ + NADH + beta-Alanine <-> H2O + NAD + 3-Aminopropanal in the cytosol. 3-aminopropanal:NAD+ oxidoreductase (EC 1.2.1.3, 1.1.1.70), encoded by KMAKEL_18435 or KMAKEL_18440.
- NAD + Glycerol <-> H+ + NADH + D-Glyceraldehyde in the cytosol. Glycerol:NAD+ oxidoreductase (EC 1.1.1.1), encoded by KMAKEL_02950 or KMAKEL_11665 or KMAKEL_13125.
- H2O + NAD + D-Glyceraldehyde -> 2 H+ + NADH + Glycerate in the cytosol. D-Glyceraldehyde:NAD+ oxidoreductase (EC 1.2.1.3, 1.1.1.70), encoded by KMAKEL_18435 or KMAKEL_18440.
- H2O + NADP + 4-Aminobutanal -> 2 H+ + NADPH + GABA in the cytosol. 4-Aminobutyraldehyde:NAD+ oxidoreductase (EC 1.2.1.3, 1.1.1.70), encoded by KMAKEL_18435 or KMAKEL_18440.
- NAD + Retinol <-> H+ + NADH + Retinal in the cytosol. Retinol:NAD+ oxidoreductase (EC 1.1.1.1), encoded by KMAKEL_11665.
- H2O + O2 + Tryptamine -> H2O2 + NH3 + Indoleacetaldehyde in the cytosol. Tryptamine:oxygen oxidoreductase(deaminating)(flavin-containing) (EC 1.4.3.4, 1.4.3.9), encoded by KMAKEL_01480 or KMAKEL_12490 or KMAKEL_17950 or KMAKEL_21460.
- H2O + NAD + Indoleacetaldehyde <-> 2 H+ + NADH + Indoleacetate in the cytosol. Indole-3-acetaldehyde:NAD+ oxidoreductase (EC 1.2.1.3, 1.1.1.70), encoded by KMAKEL_18435 or KMAKEL_18440.
- H+ + NADH + Propanal <-> NAD + Optal in the cytosol. Propane-1,3-diol:NAD+ 1-oxidoreductase (EC 1.1.1.1), encoded by KMAKEL_07150 or KMAKEL_11665 or KMAKEL_13690 or KMAKEL_18435 or KMAKEL_18440.
- H2O + O2 + Tyramine -> H2O2 + NH3 + 4-Hydroxyphenylacetaldehyde in the cytosol. Tyramine:oxygen oxidoreductase(deaminating)(flavin-containing) (EC 1.4.3.4, 1.4.3.9), encoded by KMAKEL_01480 or KMAKEL_12490 or KMAKEL_17950 or KMAKEL_21460.
- NAD + Tyrosol <-> H+ + NADH + 4-Hydroxyphenylacetaldehyde in the cytosol. 4-Hydroxyphenylethanol:NAD+ oxidoreductase (EC 1.1.1.1), encoded by KMAKEL_11665.
- H2O + O2 + Aminoacetone -> H2O2 + NH3 + 2-Oxopropanal in the cytosol. Aminoacetone:oxygen oxidoreductase(deaminating)(flavin-containing) (EC 1.4.3.4, 1.4.3.9), encoded by KMAKEL_01480 or KMAKEL_12490 or KMAKEL_17950 or KMAKEL_21460.
- H2O + NAD + 2-Oxopropanal -> Pyruvate + 2 H+ + NADH in the cytosol. ALDEHYDE DEHYDROGENASE (EC 1.2.1.3, 1.1.1.70), encoded by KMAKEL_18435 or KMAKEL_18440.
- H2O + O2 + Arterenol -> H2O2 + NH3 + 3,4-Dihydroxymandelaldehyde in the cytosol. 4-[(1R)-2-Amino-1-hydroxyethyl]-1,2-benzenediol:oxygen oxidoreductase(deaminating)(flavin-containing) (EC 1.4.3.4, 1.4.3.9), encoded by KMAKEL_01480 or KMAKEL_12490 or KMAKEL_17950 or KMAKEL_21460.
- NAD + 3,4-Dihydroxyphenylethyleneglycol <-> H+ + NADH + 3,4-Dihydroxymandelaldehyde in the cytosol. 3,4-Dihydroxyphenylethyleneglycol:NAD+ oxidoreductase (EC 1.1.1.1), encoded by KMAKEL_11665.
- H2O + NAD + 3,4-Dihydroxymandelaldehyde <-> 2 H+ + NADH + Dihydroxymandelic acid in the cytosol. 3,4-Dihydroxymandelaldehyde:NAD+ oxidoreductase (EC 1.2.1.3, 1.1.1.70), encoded by KMAKEL_18435 or KMAKEL_18440.
- H2O + NAD + 4-Aminobutanal -> 2 H+ + NADH + GABA in the cytosol. 4-aminobutanal:NAD+ 1-oxidoreductase (EC 1.2.1.3, 1.1.1.70), encoded by KMAKEL_18435 or KMAKEL_18440.
- NAD + 2-phenylethanol <-> H+ + NADH + alpha-Tolualdehyde in the cytosol. Phenylethylalcohol:NAD+ oxidoreductase (EC 1.1.1.1), encoded by KMAKEL_11665.
- H2O + O2 + Phenethylamine -> H2O2 + NH3 + alpha-Tolualdehyde in the cytosol. Phenethylamine:oxygen oxidoreductase (deaminating) (EC 1.4.3.4, 1.4.3.9), encoded by KMAKEL_01480 or KMAKEL_12490 or KMAKEL_17950 or KMAKEL_21460.
- H2O + O2 + Serotonin -> H2O2 + NH3 + 5-Hydroxyindoleacetaldehyde in the cytosol. 5-Hydroxytryptamine:oxygen oxidoreductase(deaminating)(flavin-containing) (EC 1.4.3.4, 1.4.3.9), encoded by KMAKEL_01480 or KMAKEL_12490 or KMAKEL_17950 or KMAKEL_21460.
- H2O + NAD + 5-Hydroxyindoleacetaldehyde <-> 2 H+ + NADH + 5-Hydroxyindoleacetate in the cytosol. 5-Hydroxyindoleacetaldehyde:NAD+ oxidoreductase (EC 1.2.1.3, 1.1.1.70), encoded by KMAKEL_18435 or KMAKEL_18440.
- H2O + O2 + L-Adrenaline -> H2O2 + 3,4-Dihydroxymandelaldehyde + Methanamine in the cytosol. 4-[(1R)-1-Hydroxy-2-(methylamino)ethyl]-1,2-benzenediol:oxygen oxidoreductase(deaminating)(flavin-containing) (EC 1.4.3.4, 1.4.3.9), encoded by KMAKEL_01480 or KMAKEL_12490 or KMAKEL_17950 or KMAKEL_21460.
- H2O + NAD + 2-Propyn-1-al <-> 2 H+ + NADH + Propynoate in the cytosol. 2-Propyn-1-al:NAD+ oxidoreductase (EC 1.2.1.3, 1.1.1.70), encoded by KMAKEL_18435 or KMAKEL_18440.
- 2 H2O + NAD + Glucurone -> 3 H+ + NADH + D-Glucarate in the cytosol. D-Glucuronolactone:NAD+ oxidoreductase (EC 1.2.1.3, 1.1.1.70), encoded by KMAKEL_18435 or KMAKEL_18440.
- H2O + NAD + 4-Trimethylammoniobutanal <-> 2 H+ + NADH + gamma-butyrobetaine in the cytosol. 4-Trimethylammoniobutanal:NAD+ 1-oxidoreductase (EC 1.2.1.3, 1.1.1.70), encoded by KMAKEL_18435 or KMAKEL_18440.
- H2O + NAD + 3-Oxo-2-methylpropanoate <-> 2 H+ + NADH + Methylmalonate in the cytosol. (S)-Methylmalonate semialdehyde:NAD+ oxidoreductase (EC 1.2.1.3, 1.1.1.70), encoded by KMAKEL_18435 or KMAKEL_18440.
- H2O + O2 + N-Acetylputrescine -> H2O2 + NH3 + N4-Acetylaminobutanal in the cytosol. N-Acetylputrescine:oxygen oxidoreductase(deaminating)(flavin-containing) (EC 1.4.3.4, 1.4.3.9), encoded by KMAKEL_01480 or KMAKEL_12490 or KMAKEL_17950 or KMAKEL_21460.
- H2O + NAD + N4-Acetylaminobutanal <-> 2 H+ + NADH + 4-Acetamidobutanoate in the cytosol. N4-Acetylaminobutanal:NAD+ oxidoreductase (EC 1.2.1.3, 1.1.1.70), encoded by KMAKEL_18435 or KMAKEL_18440.
- H2O + NAD + Imidazole acetaldehyde <-> 2 H+ + NADH + 4-Imidazoleacetate in the cytosol. Imidazole acetaldehyde:NAD+ oxidoreductase (EC 1.2.1.3, 1.1.1.70), encoded by KMAKEL_18435 or KMAKEL_18440.
- H2O + O2 + Dopamine -> H2O2 + NH3 + Protocatechuatealdehyde in the cytosol. 4-(2-Aminoethyl)-1,2-benzenediol:oxygen oxidoreductase(deaminating)(flavin-containing) (EC 1.4.3.4, 1.4.3.9), encoded by KMAKEL_01480 or KMAKEL_12490 or KMAKEL_17950 or KMAKEL_21460.
- H2O + NAD + Protocatechuatealdehyde <-> 2 H+ + NADH + Homoprotocatechuate in the cytosol. 3,4-Dihydroxyphenylacetaldehyde:NAD+ oxidoreductase (EC 1.2.1.3, 1.1.1.70), encoded by KMAKEL_18435 or KMAKEL_18440.
- H2O + O2 + 3-Methylhistamine -> H2O2 + NH3 + Methylimidazoleacetaldehyde in the cytosol. N-Methylhistamine:oxygen oxidoreductase (deaminating) (copper-containing) (EC 1.4.3.4, 1.4.3.9), encoded by KMAKEL_01480 or KMAKEL_12490 or KMAKEL_17950 or KMAKEL_21460.
- NAD + 5beta-Cholestane-3alpha,7alpha,26-triol <-> H+ + NADH + 3alpha,7alpha-Dihydroxy-5beta-cholestan-26-al in the cytosol. rxn03282 (EC 1.1.1.1), encoded by KMAKEL_11665.
- H2O + NAD + 3alpha,7alpha-Dihydroxy-5beta-cholestan-26-al <-> 2 H+ + NADH + 3alpha,7alpha-Dihydroxy-5beta-cholestanate in the cytosol. 3alpha,7alpha-Dihydroxy-5beta-cholestan-26-al:NAD+ oxidoreductase (EC 1.2.1.3, 1.1.1.70), encoded by KMAKEL_18435 or KMAKEL_18440.
- H2O + O2 + 3-Methoxytyramine -> H2O2 + NH3 + 3-Methoxy-4-hydroxyphenylacetaldehyde in the cytosol. 3-Methoxytyramine:oxygen oxidoreductase (deaminating) (copper-containing) (EC 1.4.3.4, 1.4.3.9), encoded by KMAKEL_01480 or KMAKEL_12490 or KMAKEL_17950 or KMAKEL_21460.
- H2O + O2 + L-Normetanephrine -> H2O2 + NH3 + 3-Methoxy-4-hydroxyphenylglycolaldehyde in the cytosol. L-Normetanephrine:oxygen oxidoreductase (deaminating) (copper-containing) (EC 1.4.3.4, 1.4.3.9), encoded by KMAKEL_01480 or KMAKEL_12490 or KMAKEL_17950 or KMAKEL_21460.
- H2O + NAD + 3-Methoxy-4-hydroxyphenylglycolaldehyde <-> 2 H+ + NADH + Vanillylmandelic acid in the cytosol. 3-Methoxy-4-hydroxyphenylglycolaldehyde:NAD+ oxidoreductase (EC 1.2.1.3, 1.1.1.70), encoded by KMAKEL_18435 or KMAKEL_18440.
- H2O + O2 + L-Metanephrine -> H2O2 + Methanamine + 3-Methoxy-4-hydroxyphenylglycolaldehyde in the cytosol. L-Metanephrine:oxygen oxidoreductase (deaminating) (flavin-containing) (EC 1.4.3.4, 1.4.3.9), encoded by KMAKEL_01480 or KMAKEL_12490 or KMAKEL_17950 or KMAKEL_21460.
- O2 + 3-Hydroxykynurenamine -> H2O2 + NH3 + Quinoline-4,8-diol in the cytosol. 3-Hydroxykynurenamine:oxygen oxidoreductase(deaminating)(flavin-containing) (EC 1.4.3.4, 1.4.3.9), encoded by KMAKEL_01480 or KMAKEL_12490 or KMAKEL_17950 or KMAKEL_21460.
- O2 + 5-Hydroxykynurenamine -> H2O2 + NH3 + Quinoline-4,6-diol in the cytosol. 5-Hydroxykynurenamine:oxygen oxidoreductase(deaminating)(flavin-containing) (EC 1.4.3.4, 1.4.3.9), encoded by KMAKEL_01480 or KMAKEL_12490 or KMAKEL_17950 or KMAKEL_21460.
- H2O + NAD + 2-Chloroethanal <-> 2 H+ + NADH + Chloroacetic acid in the cytosol. Chloroacetaldehyde:NAD+ oxidoreductase (EC 1.2.1.3, 1.1.1.70), encoded by KMAKEL_18435 or KMAKEL_18440.
- NAD + Isoamyl alcohol <-> H+ + NADH + 3-Methylbutanal in the cytosol. 3-Methylbutanol:NAD(P) oxidoreductase (EC 1.1.1.1), encoded by KMAKEL_11665.
- H2O + NAD + Perillaldehyde <-> 2 H+ + NADH + Perillic acid in the cytosol. Aldehyde:NAD+ oxidoreductase (EC 1.2.1.3, 1.1.1.70), encoded by KMAKEL_18435 or KMAKEL_18440.
- NAD + 1-Naphthalenemethanol <-> H+ + NADH + 1-Naphthaldehyde in the cytosol. 1-hydroxymethylnaphthalene:NAD+ oxidoreductase (EC 1.1.1.1), encoded by KMAKEL_11665.
- NAD + (2-Naphthyl)methanol <-> H+ + NADH + 2-Naphthaldehyde in the cytosol. (2-naphthyl)methanol:NAD+ oxidoreductase (EC 1.1.1.1), encoded by KMAKEL_11665.
- H+ + NADH + Chloral hydrate -> H2O + NAD + Trichloroethanol in the cytosol. Trichloroethanol:NAD+ oxidoreductase (EC 1.1.1.1), encoded by KMAKEL_11665.
- H2O + NAD + octanal <-> 2 H+ + NADH + octanoate in the cytosol. 1-octanal dehydrogenase (NAD+) (EC 1.2.1.3, 1.1.1.70), encoded by KMAKEL_18435 or KMAKEL_18440.
- H+ + NADH + Aldophosphamide <-> NAD + Alcophosphamide in the cytosol. alcophosphamide:NAD+ oxidoreductase (EC 1.1.1.1), encoded by KMAKEL_11665.
- NAD + 2-Phenyl-1,3-propanediol monocarbamate <-> H+ + NADH + 3-Carbamoyl-2-phenylpropionaldehyde in the cytosol. 2-phenyl-1,3-propanediol monocarbamate:NAD+ oxidoreductase (EC 1.1.1.1), encoded by KMAKEL_11665.
- NAD + 4-Hydroxy-5-phenyltetrahydro-1,3-oxazin-2-one <-> H+ + NADH + 5-Phenyl-1,3-oxazinane-2,4-dione in the cytosol. 4-hydroxy-5-phenyltetrahydro-1,3-oxazin-2-one:NAD+ oxidoreductase (EC 1.1.1.1), encoded by KMAKEL_11665.
- H2O + O2 + Didemethylcitalopram -> H2O2 + NH3 + Citalopram aldehyde in the cytosol. didemethylcitalopram:oxygen oxidoreductase(deaminating)(flavin-containing) (EC 1.4.3.4, 1.4.3.9), encoded by KMAKEL_01480 or KMAKEL_12490 or KMAKEL_17950 or KMAKEL_21460.
- H2O + O2 + Citalopram -> H2O2 + Citalopram aldehyde + (CH3)2NH in the cytosol. Citalopram:oxygen oxidoreductase(deaminating)(flavin-containing) (EC 1.4.3.4, 1.4.3.9), encoded by KMAKEL_01480 or KMAKEL_12490 or KMAKEL_17950 or KMAKEL_21460.
- H2O + O2 + Demethylcitalopram -> H2O2 + Methanamine + Citalopram aldehyde in the cytosol. Demethylcitalopram:oxygen oxidoreductase(deaminating)(flavin-containing) (EC 1.4.3.4, 1.4.3.9), encoded by KMAKEL_01480 or KMAKEL_12490 or KMAKEL_17950 or KMAKEL_21460.
- NAD + trans-3-Chloro-2-propene-1-ol <-> H+ + NADH + 3-Chloroallyl aldehyde in the cytosol. trans-3-Chloro-2-propene-1-ol:NAD+ oxidoreductase (EC 1.1.1.1), encoded by KMAKEL_11665.
- NAD + cis-3-Chloro-2-propene-1-ol <-> H+ + NADH + cis-3-Chloroallyl aldehyde in the cytosol. cis-3-Chloro-2-propene-1-ol:NAD+ oxidoreductase (EC 1.1.1.1), encoded by KMAKEL_11665.
- H2O + NAD + 3-Butyn-1-al <-> 2 H+ + NADH + 3-Butynoate in the cytosol. 3-Butyn-1-al:NAD+ oxidoreductase (EC 1.2.1.3, 1.1.1.70), encoded by KMAKEL_18435 or KMAKEL_18440.